400673.7 (emmamglass/PATHGENN): Propanoate metabolism
Organism: Legionella pneumophila str. Corby
9 reactions and 10 genes.
The model file names no subsystems; reactions are grouped by the subsystem or pathway that their identifiers have in BiGG, VMH, KEGG or MetaCyc, so a group may be only a fragment of its pathway.
Gene identifiers with a prefix, such as achr:C2U31_11105, appear to be sequence matches in KEGG and can belong to other species.

- Propionate + ATP ⇌ Propionyl phosphate + ADP in the cytosol. ATP:propanoate phosphotransferase (EC 2.7.2.1, 2.7.2.15), encoded by achr:C2U31_11105 or lpc:LPC_1731.
- Phosphate + Propionyl-CoA ⇌ CoA + Propionyl phosphate in the cytosol. PTAALT-RXN (EC 2.3.1.-, 2.3.1.222, 2.3.1.8), encoded by lpc:LPC_1730.
- ATP + Propionate → Propionyladenylate + PPi in the cytosol. ATP:propanoate adenyltransferase (EC 6.2.1.1, 6.2.1.17), encoded by lpc:LPC_0147 or lok:Loa_02491.
- CoA + Propionyladenylate ⇌ AMP + H+ + Propionyl-CoA in the cytosol. Propionyladenylate:Coa Propionyltransferase (EC 6.2.1.1, 6.2.1.17), encoded by lpc:LPC_0147 or lok:Loa_02491.
- Propionyl-CoA + H2O + Oxaloacetate → 2-Methylcitrate + CoA + H+ in the cytosol. Propanoyl-Coa:Oxaloacetate C-Propanoyltransferase (EC 2.3.3.5, 4.1.3.31), encoded by lpc:LPC_0951.
- 2-Methylcitrate ⇌ cis-2-Methylaconitate + H2O in the cytosol. 2-Hydroxybutane-1,2,3-tricarboxylate hydro-lyase (EC 4.2.1.79), encoded by lpc:LPC_0950.
- Propionate + ATP + CoA ⇌ ADP + Phosphate + Propionyl-CoA in the cytosol. Propanoate:CoA ligase (ADP-forming) (EC 6.2.1.13), encoded by ffo:FFONT_0734.
- 1-Aminocyclopropane-1-carboxylate + H2O ⇌ NH3 + 2-Oxobutyrate in the cytosol. 1-Aminocyclopropane-1-Carboxylate Deaminase (EC 3.5.99.7, 4.1.99.4-), encoded by lpc:LPC_0783.
- Methylisocitrate ⇌ Pyruvate + Succinate in the cytosol. (2S,3R)-3-Hydroxybutane-1,2,3-tricarboxylate pyruvate-lyase (EC 4.1.3.30), encoded by lpc:LPC_0057.